# De Novo Triacylglycerol Biosynthesis TG(18:1(11Z)/14:1(9Z)/18:3(6Z,9Z,12Z)) (SMP0154799)

Organism: Bos taurus
Category: Metabolite Pathway / Metabolic
Propagated by homology from SMP0021787

## Summary
A triglyceride (TG, triacylglycerol, TAG, or triacylglyceride) is an ester derived from glycerol and three fatty acids. Triglycerides are the main constituents of body fat in humans and other animals, as well as vegetable fat. They are also present in the blood to enable the bidirectional transference of adipose fat and blood glucose from the liver, and are a major component of human skin oils. (Wikipedia) De novo biosynthesis of triglycerides is also known as the phosphatidic acid pathway, and it is mainly associated with the liver and adipose tissue. All membrane-localized enzymes are coloured dark green in the image. First, dihydroxyacetone phosphate (or glycerone phosphate) from glycolysis is used by the cytosolic enzyme glycerol-3-phosphate dehydrogenase [NAD(+)] to synthesize sn-glycerol 3-phosphate. Second, the mitochondrial outer membrane enzyme glycerol-3-phosphate acyltransferase esterifies an acyl-group to the sn-1 position of sn-glycerol 3-phosphate to form 1-acyl-sn-glycerol 3-phosphate (lysophosphatidic acid or LPA). The next three steps are localized to the endoplasmic reticulum membrane. The enzyme 1-acyl-sn-glycerol-3-phosphate acyltransferase converts LPA into phosphatidic acid (1,2-diacyl-sn-glycerol 3-phosphate) by esterifying an acyl-group to the sn-2 position of the glycerol backbone. Next, magnesium-dependent phosphatidate phosphatase catalyzes the conversion of phosphatidic acid into diacylglycerol. Last, the enzyme diacylglycerol O-acyltransferase synthesizes triacylglycerol from diacylglycerol and a fatty acyl-CoA.

## Proteins
Glycerol-3-phosphate dehydrogenase [NAD(+)], cytoplasmic (GPD1, Q5EA88)

## Metabolites
cis-Vaccenoyl-CoA; Coenzyme A; DG(18:1(11Z)/14:1(9Z)/0:0); Dihydroxyacetone phosphate; Glycerol 3-phosphate; Hydrogen Ion; LysoPA(18:1(11Z)/0:0); Myristoleoyl-CoA; NAD; NADH; PA(18:1(11Z)/14:1(9Z)); Phosphate; TG(18:1(11Z)/14:1(9Z)/18:3(6Z,9Z,12Z)); Water; γ-Linolenoyl-CoA

## Reactions among these elements
1. Dihydroxyacetone phosphate + NADH => Glycerol 3-phosphate + NAD; enzyme: Glycerol-3-phosphate dehydrogenase [NAD(+)], cytoplasmic (GPD1)
2. cis-Vaccenoyl-CoA + Glycerol 3-phosphate => Coenzyme A + LysoPA(18:1(11Z)/0:0); enzyme: Glycerol-3-phosphate acyltransferase (GNPAT), glycerol-3-phosphate acyltransferase
3. LysoPA(18:1(11Z)/0:0) + Myristoleoyl-CoA => Coenzyme A + PA(18:1(11Z)/14:1(9Z)); enzyme: 1-Acyl-sn-glycerol-3-phosphate acyltransferase
4. PA(18:1(11Z)/14:1(9Z)) + Water => DG(18:1(11Z)/14:1(9Z)/0:0) + Phosphate; enzyme: Phosphatidate phosphatase
5. DG(18:1(11Z)/14:1(9Z)/0:0) + γ-Linolenoyl-CoA => TG(18:1(11Z)/14:1(9Z)/18:3(6Z,9Z,12Z)) + Coenzyme A; enzyme: Diacylglycerol O-acyltransferase

## References
PMID 16305752, PMID 16276094, PMID 11860120, PMID 19393038, PMID 11827942, PMID 12077321